Model Exported from COBRA Toolbox (emilpaulitz/PCM): genome-scale metabolic model of an organism or community that the file does not name
File Nicotiana_tabacum.pcm.v1.xml in the GitHub repository emilpaulitz/PCM.

The model has 1322 reactions, 1254 metabolites and 1715 genes. Metabolites by compartment: chloroplast 970, chloroplastMembrane 98, plastoglobuli 96, cytosol 77, outerChloroplastEnvelopeMembrane 12, thylakoidLumen 1.

Subsystems (reactions, genes):
- SLIME pseudo reaction: 210, 0
- Reactions with no subsystem: 104, 286
- transport: 82, 3
- export: 52, 0
- Nucleotide metabolism: 49, 63
- 2-Oxocarboxylic acid metabolism: 45, 129
- fatty acid synthesis: 42, 63
- Purine metabolism: 41, 82
- Carotenoid metabolism: 39, 21
- Pyrimidine metabolism: 33, 87
- Cysteine and methionine metabolism: 30, 76
- porphyrin and chlorophyll metabolism: 30, 76
- Arginine and proline metabolism: 29, 88
- galactolipid synthesis, prokaryotic pathway: 26, 7
- import: 25, 0
- Starch and sucrose metabolism: 24, 62
- Alanine, aspartate and glutamate metabolism: 23, 67
- Valine, leucine and isoleucine biosynthesis: 22, 39
- exchange: 21, 0
- Pyruvate metabolism: 20, 87
- Calvin-Benson cycle: 20, 112
- terpenoid backbone biosynthesis: 20, 54
- Aminoacyl-tRNA biosynthesis: 20, 23
- Metabolism of xenobiotics by cytochrome P450: 19, 3
- Glycine, serine and threonine metabolism: 17, 71
- Glycolysis / Gluconeogenesis: 15, 78
- Phenylalanine, tyrosine and tryptophan biosynthesis: 15, 43
- pseudo reaction: 13, 0
- Valine, leucine and isoleucine degradation: 13, 50
- Ubiquinone and other terpenoid-quinone biosynthesis: 13, 9
- Pantothenate and CoA biosynthesis: 12, 24
- Nicotinate and nicotinamide metabolism: 12, 50
- Fructose and mannose metabolism: 12, 51
- Histidine metabolism: 12, 38
- Glyoxylate and dicarboxylate metabolism: 11, 44
- MetaCyc:gluconeogenesis I: 11, 65
- Riboflavin metabolism: 11, 6
- MetaCyc:Calvin-Benson-Bassham cycle: 11, 78
- Galactose metabolism: 11, 21
- galactolipid synthesis, eukaryotic pathway: 11, 5
- Phylloquinone biosynthesis: 11, 1
- Glutathione metabolism: 10, 19
- Butanoate metabolism: 10, 37
- MetaCyc:glycolysis I (from glucose 6-phosphate): 10, 63
- Pentose phosphate pathway: 10, 23
- MetaCyc:L-histidine biosynthesis: 10, 25
- MetaCyc:L-arginine biosynthesis II (acetyl cycle): 10, 31
- MetaCyc:glycolysis II (from fructose 6-phosphate): 9, 58
- glycerophospholipid metabolism: 9, 21
- Propanoate metabolism: 9, 50
- MetaCyc:methylerythritol phosphate pathway II: 9, 23
- Nitrogen metabolism: 8, 10
- Tyrosine metabolism: 8, 36
- Water-water cycle: 8, 95
- photorespiration: 8, 26
- Lysine biosynthesis: 8, 22
- Oxidative phosphate pentose cycle: 8, 25
- Strigol biosynthesis: 8, 4
- MetaCyc:L-valine biosynthesis: 7, 16
- Lightreactions: 7, 127
- MetaCyc:L-lysine biosynthesis VI: 7, 26
- MetaCyc:Rubisco shunt: 7, 36
- MetaCyc:glycolysis IV: 7, 48
- MetaCyc:sucrose biosynthesis I (from photosynthesis): 7, 51
- Inositol phosphate metabolism: 7, 10
- Shikimate Pathway: 7, 19
- Selenocompound metabolism: 7, 29
- IMP synthesis: 7, 13
- lipid remodeling, cold stress: 7, 0
- MetaCyc:2-carboxy-1,4-naphthoquinol biosynthesis: 7, 1
- Biosynthesis of various nucleotide sugars: 7, 20
- MetaCyc:sucrose biosynthesis II: 6, 28
- MetaCyc:NAD de novo biosynthesis I: 6, 9
- Sulfur metabolism: 6, 8
- MetaCyc:L-tryptophan biosynthesis: 6, 18
- MetaCyc:L-leucine biosynthesis: 6, 13
- MetaCyc:methylerythritol phosphate pathway I: 6, 20
- starch degradation: 6, 9
- terpenoid backbone biosynthesis, MEP/DOXP pathway: 6, 16
- THF biosynthesis: 6, 8
- MetaCyc:tetrahydrofolate biosynthesis II: 6, 12
- Tryptophan metabolism: 6, 53
- MetaCyc:1,4-dihydroxy-2-naphthoate biosynthesis II (plants): 6, 1
- MetaCyc:adenosine nucleotides degradation I: 6, 17
- MetaCyc:NAD salvage (plants): 6, 45
- C5-Branched dibasic acid metabolism: 5, 11
- MetaCyc:L-citrulline biosynthesis: 5, 12
- MetaCyc:UDP-N-acetyl-D-glucosamine biosynthesis II: 5, 13
- MetaCyc:TCA cycle variation V (plant): 5, 32
- MetaCyc:flavin biosynthesis I (bacteria and plants): 5, 4
- MetaCyc:urea cycle: 5, 12
- MetaCyc:inosine-5'-phosphate biosynthesis II: 5, 9
- MetaCyc:chorismate biosynthesis from 3-dehydroquinate: 5, 3
- MetaCyc:L-ornithine biosynthesis I: 5, 12
- ABA precursors: 5, 6
- MetaCyc:D-galactose degradation I (Leloir pathway): 5, 14
- starch synthesis: 5, 22
- Plastoquinone biosynthesis: 5, 19
- Porphyrin metabolism: 5, 16
- Ascorbate and aldarate metabolism: 5, 18
- Biotin metabolism: 5, 6
- MetaCyc:nitrogen remobilization from senescing leaves: 4, 25
- MetaCyc:pyrimidine ribonucleotides interconversion: 4, 5
- MetaCyc:glucose and glucose-1-phosphate degradation: 4, 14
- MetaCyc:guanosine ribonucleotides de novo biosynthesis: 4, 5
- MetaCyc:TCA cycle II (plants and fungi): 4, 31
- MetaCyc:seleno-amino acid biosynthesis (plants): 4, 16
- MetaCyc:pentose phosphate pathway (oxidative branch) I: 4, 10
- MetaCyc:gamma-glutamyl cycle (plant pathway): 4, 7
- MetaCyc:5-aminoimidazole ribonucleotide biosynthesis I: 4, 8
- MetaCyc:L-arginine biosynthesis I (via L-ornithine): 4, 10
- Glucosinolate biosynthesis: 4, 13
- MetaCyc:L-leucine degradation I: 4, 15
- MetaCyc:UMP biosynthesis I: 4, 9
- Fatty acid metabolism: 4, 23
- MetaCyc:L-phenylalanine biosynthesis II: 4, 10
- MetaCyc:L-isoleucine degradation I: 4, 14
- MetaCyc:tetrapyrrole biosynthesis I (from glutamate): 4, 12
- MetaCyc:starch biosynthesis: 4, 25
- MetaCyc:sucrose degradation II (sucrose synthase): 4, 21
- MetaCyc:3,8-divinyl-chlorophyllide a biosynthesis I (aerobic, light-dependent): 4, 20
- MetaCyc:heme b biosynthesis I (aerobic): 4, 20
- Thiamine metabolism: 4, 4
- MetaCyc:dTDP-beta-L-rhamnose biosynthesis: 4, 15
- MetaCyc:stachyose degradation: 4, 6
- glycerolipid metabolism: 4, 6
- cytokinin biosynthesis: 4, 0
- MetaCyc:S-methyl-5-thio-alpha-D-ribose 1-phosphate degradation I: 4, 9
- MetaCyc:pyrimidine deoxyribonucleotides de novo biosynthesis I: 4, 3
- MetaCyc:pyrimidine deoxyribonucleotides de novo biosynthesis II: 4, 3
- MetaCyc:vitamin E biosynthesis (tocopherols): 4, 7
- MetaCyc:NAD salvage pathway V (PNC V cycle): 4, 35
- MetaCyc:Inorganic Nitrogen Assimilation: 3, 15
- MetaCyc:adenosine ribonucleotides de novo biosynthesis: 3, 9
- MetaCyc:GDP-alpha-D-glucose biosynthesis: 3, 14
- MetaCyc:sucrose degradation III (sucrose invertase): 3, 9
- MetaCyc:glyoxylate cycle: 3, 21
- MetaCyc:L-serine biosynthesis I: 3, 15
- MetaCyc:L-phenylalanine degradation III: 3, 22
- MetaCyc:L-tyrosine biosynthesis II: 3, 6
- MetaCyc:pentose phosphate pathway (non-oxidative branch) I: 3, 12
- MetaCyc:mevalonate pathway I (eukaryotes and bacteria): 3, 11
- MetaCyc:purine deoxyribonucleosides salvage: 3, 5
- MetaCyc:L-valine degradation I: 3, 25
- MetaCyc:photorespiration I: 3, 7
- MetaCyc:photorespiration III: 3, 7
- MetaCyc:ornithine-citrulline shuttle: 3, 18
- MetaCyc:L-isoleucine biosynthesis I (from threonine): 3, 9
- MetaCyc:L-Ndelta-acetylornithine biosynthesis: 3, 2
- MetaCyc:L-arginine degradation VI (arginase 2 pathway): 3, 2
- Lysine degradation: 3, 17
- MetaCyc:assimilatory sulfate reduction II: 3, 15
- sulfur assimilation: 3, 15
- MetaCyc:D-galactose detoxification: 3, 6
- lysine synthesis: 3, 8
- diacylglycerol synthesis, chloroplast: 3, 0
- phosphatidylglycerol synthesis, chloroplast: 3, 3
- sulfolipid synthesis, prokaryotic pathway: 3, 5
- MetaCyc:NAD(P)/NADPH interconversion: 3, 6
- Exchange and demand reactions: 3, 0
- MetaCyc:pyrimidine ribonucleosides salvage I: 3, 5
- MetaCyc:L-tyrosine degradation I: 3, 24
- Vitamin B6 metabolism: 3, 25
- MetaCyc:phytyl diphosphate biosynthesis: 3, 18
- Phenylpropanoid biosynthesis: 3, 19
- MetaCyc:phylloquinol biosynthesis: 3, 2
- MetaCyc:pyrimidine deoxyribonucleosides salvage: 3, 3
- Phosphonate and phosphinate metabolism: 3, 14
- MetaCyc:uracil degradation I (reductive): 3, 1
- Steroid biosynthesis: 3, 18
- MetaCyc:ketogenesis: 3, 10
- Chlorocyclohexane and chlorobenzene degradation: 3, 4
- MetaCyc:allantoin degradation to ureidoglycolate II (ammonia producing): 3, 5
- Cyanoamino acid metabolism: 3, 10
- MetaCyc:L-glutamate degradation IV: 3, 12
- MetaCyc:5-deoxystrigol biosynthesis: 3, 3
- MetaCyc:ammonia assimilation cycle II: 2, 15
- MetaCyc:glutamate-glutamine shuttle: 2, 15
- Isoquinoline alkaloid biosynthesis: 2, 7
- MetaCyc:ammonia assimilation cycle I: 2, 13
- MetaCyc:glutathione-peroxide redox reactions: 2, 3
- MetaCyc:UTP and CTP de novo biosynthesis: 2, 5
- MetaCyc:L-alanine degradation II (to D-lactate): 2, 10
- MetaCyc:reactive oxygen species degradation: 2, 9
- MetaCyc:malate-oxaloacetate shuttle II: 2, 9
- MetaCyc:L-homoserine biosynthesis: 2, 16
- MetaCyc:CMP phosphorylation: 2, 3
- MetaCyc:L-cysteine biosynthesis I: 2, 4
- MetaCyc:glutathione biosynthesis: 2, 1
- MetaCyc:beta-alanine biosynthesis II: 2, 12
- MetaCyc:L-citrulline degradation: 2, 7
- MetaCyc:L-threonine biosynthesis: 2, 23
- MetaCyc:3-dehydroquinate biosynthesis I: 2, 16
- MetaCyc:GDP-mannose biosynthesis: 2, 7
- MetaCyc:L-proline biosynthesis III (from L-ornithine): 2, 0
- MetaCyc:beta-carotene biosynthesis: 2, 3
- MetaCyc:L-methionine biosynthesis II: 2, 15
- MetaCyc:S-adenosyl-L-methionine salvage II: 2, 13
- MetaCyc:violaxanthin, antheraxanthin and zeaxanthin interconversion: 2, 0
- MetaCyc:neoxanthin biosynthesis: 2, 4
- MetaCyc:zeaxanthin biosynthesis: 2, 3
- MetaCyc:UDP-alpha-D-glucose biosynthesis: 2, 12
- MetaCyc:cyanate degradation: 2, 3
- MetaCyc:assimilatory sulfate reduction IV: 2, 10
- THF recycling: 2, 5
- NAD synthesis: 2, 3
- pyruvate decarboxylation: 2, 14
- lysophosphatidic acid synthesis, chloroplast: 2, 0
- phosphatidic acid synthesis, chloroplast: 2, 0
- sulfolipid synthesis, eukaryotic pathway: 2, 3
- MetaCyc:trans, trans-farnesyl diphosphate biosynthesis: 2, 3
- MetaCyc:alpha-carotene biosynthesis: 2, 3
- MetaCyc:4-aminobenzoate biosynthesis I: 2, 7
- MetaCyc:nitric oxide biosynthesis I (plants): 2, 2
- MetaCyc:gamma-glutamyl cycle: 2, 6
- MetaCyc:pyrimidine salvage pathway: 2, 5
- MetaCyc:D-myo-inositol (1,4,5)-trisphosphate degradation: 2, 5
- MetaCyc:methylglyoxal degradation I: 2, 8
- MetaCyc:methylglyoxal degradation VIII: 2, 8
- MetaCyc:lysine degradation II: 2, 11
- MetaCyc:pyrimidine deoxyribonucleotide phosphorylation: 2, 3
- MetaCyc:tetrahydrofolate biosynthesis I: 2, 1
- alpha-Linolenic acid metabolism: 2, 5
- MetaCyc:L-arginine degradation I (arginase pathway): 2, 2
- MetaCyc:putrescine biosynthesis III: 2, 4
- Salicylic acid biosynthesis: 2, 0
- MetaCyc:guanosine nucleotides degradation I: 2, 9
- MetaCyc:guanosine nucleotides degradation II: 2, 9
- MetaCyc:homocysteine and cysteine interconversion: 2, 3
- MetaCyc:mannitol degradation II: 2, 4
- MetaCyc:UTP and CTP dephosphorylation I: 2, 4
- MetaCyc:phosphopantothenate biosynthesis I: 2, 5
- Degradation of aromatic compounds: 2, 3
- Styrene degradation: 2, 37
- MetaCyc:mannitol biosynthesis: 2, 4
- MetaCyc:coenzyme A biosynthesis II (eukaryotic): 2, 2
- MetaCyc:pseudouridine degradation: 2, 9
- MetaCyc:allantoin degradation to glyoxylate II: 2, 3
- MetaCyc:biotin biosynthesis from 8-amino-7-oxononanoate I: 2, 2
- Polyketide sugar unit biosynthesis: 2, 3
- MetaCyc:6-hydroxymethyl-dihydropterin diphosphate biosynthesis I: 2, 4
- MetaCyc:allantoin degradation to ureidoglycolate I (urea producing): 2, 2
- MetaCyc:4-aminobutanoate degradation I: 2, 5
- MetaCyc:S-methyl-5'-thioadenosine degradation I: 2, 4
- MetaCyc:cyanide detoxification I: 2, 6
- Pentose and glucuronate interconversions: 2, 5
- Sphingolipid metabolism: 2, 5
- MetaCyc:L-glutamate biosynthesis V: 1, 4
- MetaCyc:L-glutamate biosynthesis IV: 1, 2
- MetaCyc:glycine degradation: 1, 3
- MetaCyc:ethanol degradation II: 1, 12
- MetaCyc:L-glutamine degradation I: 1, 6
- MetaCyc:L-alanine biosynthesis II: 1, 8
- MetaCyc:L-alanine degradation III: 1, 8
- MetaCyc:superoxide radicals degradation: 1, 8
- MetaCyc:malate-oxaloacetate shuttle I: 1, 5
- MetaCyc:L-aspartate biosynthesis: 1, 8
- MetaCyc:L-aspartate degradation I: 1, 8
- MetaCyc:glycerol-3-phosphate shuttle: 1, 6
- MetaCyc:adenosine deoxyribonucleotides de novo biosynthesis I: 1, 3
- MetaCyc:photosynthesis light reactions I (plastocyanin): 1, 3
- MetaCyc:L-phenylalanine biosynthesis III (cytosolic, plants): 1, 7
- MetaCyc:gallate biosynthesis: 1, 0
- MetaCyc:L-proline biosynthesis I (from L-glutamate): 1, 0
- MetaCyc:L-proline degradation I: 1, 0
- MetaCyc:abscisic acid biosynthesis: 1, 2
- MetaCyc:ascorbate glutathione cycle: 1, 2
- MetaCyc:CO2 fixation into oxaloacetate (anaplerotic): 1, 2
- MetaCyc:sulfate activation for sulfonation: 1, 8
- UMP synthesis: 1, 3
- MetaCyc:L-glutamine biosynthesis I: 1, 11
- glutamine synthesis: 1, 11
- MetaCyc:nitrate reduction II (assimilatory): 1, 3
- nitrate assimilation: 1, 3
- pyrophosphate recycling: 1, 3
- PRPP synthesis: 1, 12
- MetaCyc:UDP-alpha-D-galactose biosynthesis: 1, 0
- UDP-galactose synthesis: 1, 0
- CDP-diacylglycerol synthesis, chloroplast: 1, 0
- phosphatidylglycerophosphate synthesis, chloroplast: 1, 3
- MetaCyc:sulfoquinovosyl diacylglycerol biosynthesis: 1, 2
- lipid remodeling, heat shock stress: 1, 0
- MetaCyc:jasmonic acid biosynthesis: 1, 3
- oxylipin metabolism: 1, 3
- MetaCyc:geranyl diphosphate biosynthesis: 1, 3
- MetaCyc:polyisoprenoid biosynthesis: 1, 0
- MetaCyc:geranylgeranyl diphosphate biosynthesis: 1, 0
- MetaCyc:plaunotol biosynthesis: 1, 0
- Redox cofactors: 1, 3
- MetaCyc:lutein biosynthesis: 1, 3
- MetaCyc:L-asparagine biosynthesis I: 1, 0
- MetaCyc:trans-zeatin biosynthesis: 1, 0
- MetaCyc:3-(4-hydroxyphenyl)pyruvate biosynthesis: 1, 14
- MetaCyc:glutathione degradation: 1, 4
- MetaCyc:phytate degradation I: 1, 4
- MetaCyc:myo-inositol biosynthesis: 1, 4
- MetaCyc:guanosine deoxyribonucleotides de novo biosynthesis I: 1, 3
- MetaCyc:lysine degradation III: 1, 8
- MetaCyc:detoxification of reactive carbonyls in chloroplasts: 1, 10
- MetaCyc:methylglyoxal degradation III: 1, 10
- MetaCyc:selenate reduction: 1, 8
- MetaCyc:D-sorbitol degradation I: 1, 4
- MetaCyc:nonaprenyl diphosphate biosynthesis II: 1, 0
- MetaCyc:trans-lycopene biosynthesis II (oxygenic phototrophs and green sulfur bacteria): 1, 1
- MetaCyc:salicylate biosynthesis I: 1, 0
- MetaCyc:salicylate biosynthesis II: 1, 0
- MetaCyc:pyrimidine nucleobases salvage I: 1, 2
- MetaCyc:4-amino-2-methyl-5-diphosphomethylpyrimidine biosynthesis I: 1, 2
- MetaCyc:L-glutamate degradation I: 1, 2
- MetaCyc:vitamin E biosynthesis (tocotrienols): 1, 4
- MetaCyc:L-lysine degradation I: 1, 2
- MetaCyc:putrescine biosynthesis I: 1, 2
- MetaCyc:phytosterol biosynthesis (plants): 1, 4
- Benzoate degradation: 1, 3
- MetaCyc:L-ornithine biosynthesis II: 1, 0
- MetaCyc:eumelanin biosynthesis: 1, 2
- MetaCyc:salidroside biosynthesis: 1, 6
- Biosynthesis of unsaturated fatty acids: 1, 3
- MetaCyc:heptaprenyl diphosphate biosynthesis: 1, 2
- Pinene, camphor and geraniol degradation: 1, 6
- MetaCyc:plastoquinol-9 biosynthesis I: 1, 1
- Sesquiterpenoid and triterpenoid biosynthesis: 1, 1
- Flavonoid biosynthesis: 1, 5
- MetaCyc:octaprenyl diphosphate biosynthesis: 1, 13
- MetaCyc:L-arginine degradation X (arginine monooxygenase pathway): 1, 28
- MetaCyc:indole-3-acetate biosynthesis II: 1, 28
- MetaCyc:pyrimidine deoxyribonucleotides dephosphorylation: 1, 0
- MetaCyc:1D-myo-inositol hexakisphosphate biosynthesis III (Spirodela polyrrhiza): 1, 0
- MetaCyc:UDP-beta-L-arabinose biosynthesis I (from UDP-alpha-D-xylose): 1, 4
- MetaCyc:UDP-alpha-D-galacturonate biosynthesis I (from UDP-D-glucuronate): 1, 9
- MetaCyc:phosphatidylethanolamine biosynthesis II: 1, 5
- MetaCyc:pyrimidine ribonucleosides salvage II: 1, 2
- MetaCyc:UDP-alpha-D-xylose biosynthesis: 1, 9
- MetaCyc:urea degradation II: 1, 1
- MetaCyc:GDP-L-fucose biosynthesis II (from L-fucose): 1, 2
- Aminobenzoate degradation: 1, 0
- MetaCyc:VTC2 cycle: 1, 3
- MetaCyc:UDP-alpha-D-galacturonate biosynthesis II (from D-galacturonate): 1, 2
- Steroid hormone biosynthesis: 1, 16
- Anthocyanin biosynthesis: 1, 22
- MetaCyc:anthocyanidin modification (Arabidopsis): 1, 22
- MetaCyc:GDP-L-fucose biosynthesis I (from GDP-D-mannose): 1, 2
- MetaCyc:L-asparagine degradation I: 1, 8
- MetaCyc:guanine and guanosine salvage III: 1, 0
- MetaCyc:4-aminobutanoate degradation IV: 1, 3
- MetaCyc:pyruvate fermentation to (S)-lactate: 1, 2
- MetaCyc:heme a biosynthesis: 1, 1
- Lipopolysaccharide biosynthesis: 1, 2
- MetaCyc:fructose 2,6-bisphosphate biosynthesis: 1, 4
- MetaCyc:cyanide degradation: 1, 2
- MetaCyc:cinnamate esters biosynthesis: 1, 19
- MetaCyc:D-mannose degradation I: 1, 2
- MetaCyc:coniferin metabolism: 1, 0
- MetaCyc:glycerol degradation I: 1, 2
- MetaCyc:UDP-beta-L-rhamnose biosynthesis: 1, 3
- MetaCyc:L-serine biosynthesis II: 1, 2
- MetaCyc:UDP-alpha-D-glucuronate biosynthesis (from myo-inositol): 1, 1
- MetaCyc:trehalose biosynthesis I: 1, 13
- MetaCyc:glycine biosynthesis: 1, 2
- MetaCyc:UDP-alpha-D-glucuronate biosynthesis (from UDP-glucose): 1, 4
- MetaCyc:L-methionine degradation I (to L-homocysteine): 1, 2
- MetaCyc:sphingolipid biosynthesis (plants): 1, 3

Biomass reaction BiomassRxn (biomass): 5 H2O, water + 10 Adenosine 5-triphosphate + Nicotinamide adenine dinucleotide + 6 Nicotinamide adenine dinucleotide phosphate - reduced + 2.5 O2, oxygen + Glucose + 5 H+, proton + Pigments + Proteins + Lipid + Starch, X+5 glucose units + Secondary metabolites and precursors prod. in chloroplast => 5 Nicotinamide adenine dinucleotide phosphate + 10 Adenosine 5-diphosphate + 10 Orthophosphate

Biomass reaction PigmentPool (biomass): 0.1305 beta-Carotene + [PR010401] Chlorophyll_a + 0.3212 [PR010401] Chlorophyll_b + 0.0112 Zeaxanthin + 0.0112 Antheraxanthin + 0.1497 Lutein + 0.0596 neoxanthin + 0.0112 Violaxanthin => Pigments